tarmodelspmobe (hongzhonglu/AlphaGEM): Exchange reaction
Organism: an organism or community that the file does not name
264 reactions.

Boundary reactions, extracellular space, leaves the system: (1->3)-beta-D-glucan; (R)-carnitine; (R)-lactate; (R)-mevalonate; (R)-pantothenate; (R,R)-2,3-butanediol; (S)-3-methyl-2-oxopentanoate; (S)-lactate; (S)-malate; 1-(sn-glycero-3-phospho)-1D-myo-inositol; 1-acylglycerophosphocholine; 2'-deoxyadenosine; 2'-deoxyguanosine; 2'-deoxyinosine; 2'-deoxyuridine; 2-isopropylmalate; 2-methylbutanal; 2-methylbutanol; 2-methylbutyl acetate; 2-oxoglutarate; 2-phenylethanol; 3-methylbutanal; 4-aminobenzoate; 5-aminolevulinate; 5-formyltetrahydrofolic acid; 7,8-diaminononanoate; 8-amino-7-oxononanoate; 9H-xanthine; acetaldehyde; acetate; adenine; adenosine 3',5'-bismonophosphate; adenosine; allantoate; allantoin; trehalose; alpha-D-glucosamine 6-phosphate; biotin; carbon dioxide; choline; citrate; cytidine; cytosine; D-arabinose; D-fructose; D-galactose; D-galacturonate; D-glucitol; D-mannose; D-ribose; D-xylose; decanoate; deoxycytidine; dTTP; episterol; ergosterol; ethanol; ethanolamine; ethyl acetate; fecosterol; FMN; folate; formate; fumarate; gamma-aminobutyrate; glutathione disulfide; glutathione; glycerol; L-glycine; glycolaldehyde; glyoxylate; guanine; guanosine; hexadecanal; hypoxanthine; indol-3-ylacetaldehyde; inosine; isoamyl acetate; isoamylol; isobutanol; isobutyl acetate; isobutyraldehyde; L-alanine; L-arabinitol; L-arabinose; L-arginine; L-asparagine; L-aspartate; L-cysteine; L-glucitol; L-glutamate; L-glutamine; L-histidine; L-homoserine; L-isoleucine; L-leucine; L-lysine; L-methionine; L-phenylalanine; L-proline; L-serine; L-sorbose; L-threonine; L-tryptophan; L-tyrosine; L-valine; lanosterol; laurate; maltose; myo-inositol; N,N'-diformyldityrosine; nicotinate; NMN; octanoate; ornithine; oxaloacetate; palmitate; palmitoleate; pectin; phenethyl acetate; phenylacetaldehyde; putrescine; pyridoxine; pyruvate; riboflavin; S-adenosyl-L-methionine; S-methyl-L-methionine; sn-glycero-3-phosphocholine; spermidine; spermine; stearate; succinate; sucrose; sulphite; taurine; TDP; thiamine; TMP; thymidine; tryptophol; uracil; urea; uridine; xanthosine; xylitol; zymosterol; 14-demethyllanosterol; ergosta-5,7,22,24(28)-tetraen-3beta-ol; butyrate; hexanoate.
Boundary reactions, extracellular space, leaves the system: oleate; myristate; raffinose; melibiose; cysteamine; methanol; Ala-Gly; 3-oxalomalate(3-); 6-O-alpha-D-glucopyranosyl-D-fructofuranose; 5-dehydro-D-gluconate; D-tagatose; turanose; D-glucose 6-phosphate; alpha-maltotriose; D-glucose 1-phosphate; methyl alpha-D-glucopyranoside; D-Glucosamine; glycerone; Ala-Gln; Ala-Leu; Gly-Gln; Ala-His; Gly-Asn; Ala-Glu; Gly-Met; Ala-Asp; Gly-Glu; Ala-Thr; Met-Ala; L-citrulline; 2-aminobutanoate; choline phosphate; glycerol 1-phosphate; 2-phospho-D-glyceric acid; GMP; 3-phospho-serine; O-phosphonatooxy-D-serine(2-); diphosphate; triphosphate; phosphoenolpyruvate; N(omega)-phospho-L-arginine; carbamoyl phosphate; O-phosphoethanolamine; cysteamine S-phosphate; guanosine 2'-monophosphate; glycerol 2-phosphate(2-); 3'-GMP; 2-phosphoglycolate; 6-phospho-D-gluconate; D-mannose 6-phosphate; 2',3'-cyclic GMP; O(4)-phospho-L-tyrosine; O-phospho-L-threonine; 3-phosphonato-D-glycerate(3-); adenosine 2'-phosphate; 3'-AMP; 2',3'-cyclic AMP; D-mannose 1-phosphate; AMP; N(alpha)-acetyl-L-methionine; L-Methionine S-oxide; 3-sulfino-L-alanine; N-acetyl-L-cysteine; L-cysteate; 2-hydroxyethane-1-sulfonate; acetoacetate; N-acetyl-L-glutamate; UMP; CMP; thymidine 5'-monophosphate; thymidine 3'-monophosphate; cytidine 2'-phosphate; uridine 2'-phosphate; 3'-UMP; 2',3'-cyclic CMP; 2',3'-cyclic UMP; ethyl hexanoate; ethyl octanoate; ethyl butanoate; hexyl acetate; ethyl decanoate; propanal; propanol; methional; methionol; (4-hydroxyphenyl)acetaldehyde; tyrosol; tyrosyl acetate; methionyl acetate; propyl acetate; ethyl propionate; hydrogen sulfide; alkanesulfonate; taurocholate.
Boundary reactions, extracellular space, both ways: ammonium; D-glucose; H+; iron(2+); oxygen; phosphate; potassium; sodium; sulphate; H2O; chloride; Cu2(+); Mn(2+); Zn(2+); Mg(2+); Ca(2+).
Boundary reactions, extracellular space, closed by default: bicarbonate.
Boundary reactions, cytosol, leaves the system: biomass.
Boundary reactions, cytosol, closed by default: lipid backbone; lipid chain.